One subsystem of ecModel (SysBioChalmers/EnzymeConstrained_humanModels), a genome-scale metabolic model of Homo sapiens: 3225 reactions and 348 genes (part 15 of 16).
The model file names no subsystems; reactions are grouped by the subsystem or pathway that their identifiers have in BiGG, VMH, KEGG or MetaCyc, so a group may be only a fragment of its pathway.

- H+ [extracellular] + Isolecyl-Glutaminyl-Glutamate [extracellular] => H+ [cytosol] + Isolecyl-Glutaminyl-Glutamate [cytosol]. Transport of IleGlnGlu, Extracellular, encoded by SLC15A1 or SLC15A2.
- H+ [cytosol] + Isolecyl-Glutaminyl-Glutamate [cytosol] => H+ [extracellular] + Isolecyl-Glutaminyl-Glutamate [extracellular]. Transport of IleGlnGlu, Extracellular (reversible), encoded by SLC15A1 or SLC15A2.
- H+ [extracellular] + Isolecyl-Glycyl-Arginine [extracellular] => H+ [cytosol] + Isolecyl-Glycyl-Arginine [cytosol]. Transport of IleGlyArg, Extracellular, encoded by SLC15A1 or SLC15A2.
- H+ [cytosol] + Isolecyl-Glycyl-Arginine [cytosol] => H+ [extracellular] + Isolecyl-Glycyl-Arginine [extracellular]. Transport of IleGlyArg, Extracellular (reversible), encoded by SLC15A1 or SLC15A2.
- H+ [extracellular] + Isolecyl-Prolyl-Lysine [extracellular] => H+ [cytosol] + Isolecyl-Prolyl-Lysine [cytosol]. Transport of IleProLys, Extracellular, encoded by SLC15A1 or SLC15A2.
- H+ [cytosol] + Isolecyl-Prolyl-Lysine [cytosol] => H+ [extracellular] + Isolecyl-Prolyl-Lysine [extracellular]. Transport of IleProLys, Extracellular (reversible), encoded by SLC15A1 or SLC15A2.
- H+ [extracellular] + Isolecyl-Seryl-Arginine [extracellular] => H+ [cytosol] + Isolecyl-Seryl-Arginine [cytosol]. Transport of IleSerArg, Extracellular, encoded by SLC15A1 or SLC15A2.
- H+ [cytosol] + Isolecyl-Seryl-Arginine [cytosol] => H+ [extracellular] + Isolecyl-Seryl-Arginine [extracellular]. Transport of IleSerArg, Extracellular (reversible), encoded by SLC15A1 or SLC15A2.
- H+ [extracellular] + Isolecyl-Tryptophanyl-Tyrosine [extracellular] => H+ [cytosol] + Isolecyl-Tryptophanyl-Tyrosine [cytosol]. Transport of IleTrptyr, Extracellular, encoded by SLC15A1 or SLC15A2.
- H+ [cytosol] + Isolecyl-Tryptophanyl-Tyrosine [cytosol] => H+ [extracellular] + Isolecyl-Tryptophanyl-Tyrosine [extracellular]. Transport of IleTrptyr, Extracellular (reversible), encoded by SLC15A1 or SLC15A2.
- H+ [extracellular] + Leucyl-Alanyl-Arginine [extracellular] => H+ [cytosol] + Leucyl-Alanyl-Arginine [cytosol]. Transport of LeuAlaArg, Extracellular, encoded by SLC15A1 or SLC15A2.
- H+ [cytosol] + Leucyl-Alanyl-Arginine [cytosol] => H+ [extracellular] + Leucyl-Alanyl-Arginine [extracellular]. Transport of LeuAlaArg, Extracellular (reversible), encoded by SLC15A1 or SLC15A2.
- H+ [extracellular] + Leucyl-Asparaginyl-Aspartate [extracellular] => H+ [cytosol] + Leucyl-Asparaginyl-Aspartate [cytosol]. Transport of LeuAsnAsp, Extracellular, encoded by SLC15A1 or SLC15A2.
- H+ [cytosol] + Leucyl-Asparaginyl-Aspartate [cytosol] => H+ [extracellular] + Leucyl-Asparaginyl-Aspartate [extracellular]. Transport of LeuAsnAsp, Extracellular (reversible), encoded by SLC15A1 or SLC15A2.
- H+ [extracellular] + Leucyl-Aspartyl-Lysine [extracellular] => H+ [cytosol] + Leucyl-Aspartyl-Lysine [cytosol]. Transport of LeuAspLys, Extracellular, encoded by SLC15A1 or SLC15A2.
- H+ [cytosol] + Leucyl-Aspartyl-Lysine [cytosol] => H+ [extracellular] + Leucyl-Aspartyl-Lysine [extracellular]. Transport of LeuAspLys, Extracellular (reversible), encoded by SLC15A1 or SLC15A2.
- H+ [extracellular] + Leucyl-Leucyl-Tryptophan [extracellular] => H+ [cytosol] + Leucyl-Leucyl-Tryptophan [cytosol]. Transport of LeuLeuTrp, Extracellular, encoded by SLC15A1 or SLC15A2.
- H+ [cytosol] + Leucyl-Leucyl-Tryptophan [cytosol] => H+ [extracellular] + Leucyl-Leucyl-Tryptophan [extracellular]. Transport of LeuLeuTrp, Extracellular (reversible), encoded by SLC15A1 or SLC15A2.
- H+ [extracellular] + Leucyl-Proline [extracellular] => H+ [cytosol] + Leucyl-Proline [cytosol]. Transport of LeuPro, Extracellular, encoded by SLC15A1 or SLC15A2.
- H+ [cytosol] + Leucyl-Proline [cytosol] => H+ [extracellular] + Leucyl-Proline [extracellular]. Transport of LeuPro, Extracellular (reversible), encoded by SLC15A1 or SLC15A2.
- H+ [extracellular] + Leucyl-Prolyl-Arginine [extracellular] => H+ [cytosol] + Leucyl-Prolyl-Arginine [cytosol]. Transport of LeuProArg, Extracellular, encoded by SLC15A1 or SLC15A2.
- H+ [cytosol] + Leucyl-Prolyl-Arginine [cytosol] => H+ [extracellular] + Leucyl-Prolyl-Arginine [extracellular]. Transport of LeuProArg, Extracellular (reversible), encoded by SLC15A1 or SLC15A2.
- H+ [extracellular] + Leucyl-Seryl-Tryptophan [extracellular] => H+ [cytosol] + Leucyl-Seryl-Tryptophan [cytosol]. Transport of LeuSerTrp, Extracellular, encoded by SLC15A1 or SLC15A2.
- H+ [cytosol] + Leucyl-Seryl-Tryptophan [cytosol] => H+ [extracellular] + Leucyl-Seryl-Tryptophan [extracellular]. Transport of LeuSerTrp, Extracellular (reversible), encoded by SLC15A1 or SLC15A2.
- H+ [extracellular] + Leucyl-Tryptophan [extracellular] => H+ [cytosol] + Leucyl-Tryptophan [cytosol]. Transport of LeuTrp, Extracellular, encoded by SLC15A1 or SLC15A2.
- H+ [cytosol] + Leucyl-Tryptophan [cytosol] => H+ [extracellular] + Leucyl-Tryptophan [extracellular]. Transport of LeuTrp, Extracellular (reversible), encoded by SLC15A1 or SLC15A2.
- H+ [extracellular] + Leucyl-Tryptophanyl-Arginine [extracellular] => H+ [cytosol] + Leucyl-Tryptophanyl-Arginine [cytosol]. Transport of LeuTrpArg, Extracellular, encoded by SLC15A1 or SLC15A2.
- H+ [cytosol] + Leucyl-Tryptophanyl-Arginine [cytosol] => H+ [extracellular] + Leucyl-Tryptophanyl-Arginine [extracellular]. Transport of LeuTrpArg, Extracellular (reversible), encoded by SLC15A1 or SLC15A2.
- H+ [extracellular] + Leucyl-Tyrosyl-Tyrosine [extracellular] => H+ [cytosol] + Leucyl-Tyrosyl-Tyrosine [cytosol]. Transport of Leutyrtyr, Extracellular, encoded by SLC15A1 or SLC15A2.
- H+ [cytosol] + Leucyl-Tyrosyl-Tyrosine [cytosol] => H+ [extracellular] + Leucyl-Tyrosyl-Tyrosine [extracellular]. Transport of Leutyrtyr, Extracellular (reversible), encoded by SLC15A1 or SLC15A2.
- H+ [extracellular] + Leucyl-Valine [extracellular] => H+ [cytosol] + Leucyl-Valine [cytosol]. Transport of LeuVal, Extracellular, encoded by SLC15A1 or SLC15A2.
- H+ [cytosol] + Leucyl-Valine [cytosol] => H+ [extracellular] + Leucyl-Valine [extracellular]. Transport of LeuVal, Extracellular (reversible), encoded by SLC15A1 or SLC15A2.
- H+ [extracellular] + Lysyl-Arginyl-Leucine [extracellular] => H+ [cytosol] + Lysyl-Arginyl-Leucine [cytosol]. Transport of LysArgLeu, Extracellular, encoded by SLC15A1 or SLC15A2.
- H+ [cytosol] + Lysyl-Arginyl-Leucine [cytosol] => H+ [extracellular] + Lysyl-Arginyl-Leucine [extracellular]. Transport of LysArgLeu, Extracellular (reversible), encoded by SLC15A1 or SLC15A2.
- H+ [extracellular] + Lysyl-Cysteinyl-Histidine [extracellular] => H+ [cytosol] + Lysyl-Cysteinyl-Histidine [cytosol]. Transport of LysCysHis, Extracellular, encoded by SLC15A1 or SLC15A2.
- H+ [cytosol] + Lysyl-Cysteinyl-Histidine [cytosol] => H+ [extracellular] + Lysyl-Cysteinyl-Histidine [extracellular]. Transport of LysCysHis, Extracellular (reversible), encoded by SLC15A1 or SLC15A2.
- H+ [extracellular] + Lysyl-Glutaminyl-Phenylalanine [extracellular] => H+ [cytosol] + Lysyl-Glutaminyl-Phenylalanine [cytosol]. Transport of LysGlnPhe, Extracellular, encoded by SLC15A1 or SLC15A2.
- H+ [cytosol] + Lysyl-Glutaminyl-Phenylalanine [cytosol] => H+ [extracellular] + Lysyl-Glutaminyl-Phenylalanine [extracellular]. Transport of LysGlnPhe, Extracellular (reversible), encoded by SLC15A1 or SLC15A2.
- H+ [extracellular] + Lysyl-Glutamyl-Glutamate [extracellular] => H+ [cytosol] + Lysyl-Glutamyl-Glutamate [cytosol]. Transport of LysGluGlu, Extracellular, encoded by SLC15A1 or SLC15A2.
- H+ [cytosol] + Lysyl-Glutamyl-Glutamate [cytosol] => H+ [extracellular] + Lysyl-Glutamyl-Glutamate [extracellular]. Transport of LysGluGlu, Extracellular (reversible), encoded by SLC15A1 or SLC15A2.
- H+ [extracellular] + Lysyl-Lysyl-Lysine [extracellular] => H+ [cytosol] + Lysyl-Lysyl-Lysine [cytosol]. Transport of LysLysLys, Extracellular, encoded by SLC15A1 or SLC15A2.
- H+ [cytosol] + Lysyl-Lysyl-Lysine [cytosol] => H+ [extracellular] + Lysyl-Lysyl-Lysine [extracellular]. Transport of LysLysLys, Extracellular (reversible), encoded by SLC15A1 or SLC15A2.
- H+ [extracellular] + Lysyl-Phenylalanyl-Isoleucine [extracellular] => H+ [cytosol] + Lysyl-Phenylalanyl-Isoleucine [cytosol]. Transport of LysPheIle, Extracellular, encoded by SLC15A1 or SLC15A2.
- H+ [cytosol] + Lysyl-Phenylalanyl-Isoleucine [cytosol] => H+ [extracellular] + Lysyl-Phenylalanyl-Isoleucine [extracellular]. Transport of LysPheIle, Extracellular (reversible), encoded by SLC15A1 or SLC15A2.
- H+ [extracellular] + Lysyl-Tryptophanyl-Arginine [extracellular] => H+ [cytosol] + Lysyl-Tryptophanyl-Arginine [cytosol]. Transport of LysTrpArg, Extracellular, encoded by SLC15A1 or SLC15A2.
- H+ [cytosol] + Lysyl-Tryptophanyl-Arginine [cytosol] => H+ [extracellular] + Lysyl-Tryptophanyl-Arginine [extracellular]. Transport of LysTrpArg, Extracellular (reversible), encoded by SLC15A1 or SLC15A2.
- H+ [extracellular] + Lysyl-Tyrosyl-Isoleucine [extracellular] => H+ [cytosol] + Lysyl-Tyrosyl-Isoleucine [cytosol]. Transport of LystyrIle, Extracellular, encoded by SLC15A1 or SLC15A2.
- H+ [cytosol] + Lysyl-Tyrosyl-Isoleucine [cytosol] => H+ [extracellular] + Lysyl-Tyrosyl-Isoleucine [extracellular]. Transport of LystyrIle, Extracellular (reversible), encoded by SLC15A1 or SLC15A2.
- H+ [extracellular] + Lysyl-Valyl-Phenylalanine [extracellular] => H+ [cytosol] + Lysyl-Valyl-Phenylalanine [cytosol]. Transport of LysValPhe, Extracellular, encoded by SLC15A1 or SLC15A2.
- H+ [cytosol] + Lysyl-Valyl-Phenylalanine [cytosol] => H+ [extracellular] + Lysyl-Valyl-Phenylalanine [extracellular]. Transport of LysValPhe, Extracellular (reversible), encoded by SLC15A1 or SLC15A2.
- H+ [extracellular] + Lysyl-Valyl-Tryptophan [extracellular] => H+ [cytosol] + Lysyl-Valyl-Tryptophan [cytosol]. Transport of LysValTrp, Extracellular, encoded by SLC15A1 or SLC15A2.
- H+ [cytosol] + Lysyl-Valyl-Tryptophan [cytosol] => H+ [extracellular] + Lysyl-Valyl-Tryptophan [extracellular]. Transport of LysValTrp, Extracellular (reversible), encoded by SLC15A1 or SLC15A2.
- H+ [extracellular] + Methionyl-Arginyl-Leucine [extracellular] => H+ [cytosol] + Methionyl-Arginyl-Leucine [cytosol]. Transport of MetArgLeu, Extracellular, encoded by SLC15A1 or SLC15A2.
- H+ [cytosol] + Methionyl-Arginyl-Leucine [cytosol] => H+ [extracellular] + Methionyl-Arginyl-Leucine [extracellular]. Transport of MetArgLeu, Extracellular (reversible), encoded by SLC15A1 or SLC15A2.
- H+ [extracellular] + Methionyl-Asparaginyl-Tyrosine [extracellular] => H+ [cytosol] + Methionyl-Asparaginyl-Tyrosine [cytosol]. Transport of MetAsntyr, Extracellular, encoded by SLC15A1 or SLC15A2.
- H+ [cytosol] + Methionyl-Asparaginyl-Tyrosine [cytosol] => H+ [extracellular] + Methionyl-Asparaginyl-Tyrosine [extracellular]. Transport of MetAsntyr, Extracellular (reversible), encoded by SLC15A1 or SLC15A2.
- H+ [extracellular] + Methionyl-Glutaminyl-Tyrosine [extracellular] => H+ [cytosol] + Methionyl-Glutaminyl-Tyrosine [cytosol]. Transport of MetGlntyr, Extracellular, encoded by SLC15A1 or SLC15A2.
- H+ [cytosol] + Methionyl-Glutaminyl-Tyrosine [cytosol] => H+ [extracellular] + Methionyl-Glutaminyl-Tyrosine [extracellular]. Transport of MetGlntyr, Extracellular (reversible), encoded by SLC15A1 or SLC15A2.
- H+ [extracellular] + Methionyl-Glycyl-Arginine [extracellular] => H+ [cytosol] + Methionyl-Glycyl-Arginine [cytosol]. Transport of MetGlyArg, Extracellular, encoded by SLC15A1 or SLC15A2.
- H+ [cytosol] + Methionyl-Glycyl-Arginine [cytosol] => H+ [extracellular] + Methionyl-Glycyl-Arginine [extracellular]. Transport of MetGlyArg, Extracellular (reversible), encoded by SLC15A1 or SLC15A2.
- H+ [extracellular] + Methionyl-Histidyl-Lysine [extracellular] => H+ [cytosol] + Methionyl-Histidyl-Lysine [cytosol]. Transport of MetHisLys, Extracellular, encoded by SLC15A1 or SLC15A2.
- H+ [cytosol] + Methionyl-Histidyl-Lysine [cytosol] => H+ [extracellular] + Methionyl-Histidyl-Lysine [extracellular]. Transport of MetHisLys, Extracellular (reversible), encoded by SLC15A1 or SLC15A2.
- H+ [extracellular] + Methionyl-Methionyl-Isoleucine [extracellular] => H+ [cytosol] + Methionyl-Methionyl-Isoleucine [cytosol]. Transport of MetMetIle, Extracellular, encoded by SLC15A1 or SLC15A2.
- H+ [cytosol] + Methionyl-Methionyl-Isoleucine [cytosol] => H+ [extracellular] + Methionyl-Methionyl-Isoleucine [extracellular]. Transport of MetMetIle, Extracellular (reversible), encoded by SLC15A1 or SLC15A2.
- H+ [extracellular] + Methionyl-Phenylalanyl-Arginine [extracellular] => H+ [cytosol] + Methionyl-Phenylalanyl-Arginine [cytosol]. Transport of MetPheArg, Extracellular, encoded by SLC15A1 or SLC15A2.
- H+ [cytosol] + Methionyl-Phenylalanyl-Arginine [cytosol] => H+ [extracellular] + Methionyl-Phenylalanyl-Arginine [extracellular]. Transport of MetPheArg, Extracellular (reversible), encoded by SLC15A1 or SLC15A2.
- H+ [extracellular] + Methionyl-Tryptophanyl-Phenylalanine [extracellular] => H+ [cytosol] + Methionyl-Tryptophanyl-Phenylalanine [cytosol]. Transport of MetTrpPhe, Extracellular, encoded by SLC15A1 or SLC15A2.
- H+ [cytosol] + Methionyl-Tryptophanyl-Phenylalanine [cytosol] => H+ [extracellular] + Methionyl-Tryptophanyl-Phenylalanine [extracellular]. Transport of MetTrpPhe, Extracellular (reversible), encoded by SLC15A1 or SLC15A2.
- H+ [extracellular] + Phenylalanyl-Asparaginyl-Methionine [extracellular] => H+ [cytosol] + Phenylalanyl-Asparaginyl-Methionine [cytosol]. Transport of PheAsnMet, Extracellular, encoded by SLC15A1 or SLC15A2.
- H+ [cytosol] + Phenylalanyl-Asparaginyl-Methionine [cytosol] => H+ [extracellular] + Phenylalanyl-Asparaginyl-Methionine [extracellular]. Transport of PheAsnMet, Extracellular (reversible), encoded by SLC15A1 or SLC15A2.
- H+ [extracellular] + Phenylalanyl-Aspartate [extracellular] => H+ [cytosol] + Phenylalanyl-Aspartate [cytosol]. Transport of PheAsp, Extracellular, encoded by SLC15A1 or SLC15A2.
- H+ [cytosol] + Phenylalanyl-Aspartate [cytosol] => H+ [extracellular] + Phenylalanyl-Aspartate [extracellular]. Transport of PheAsp, Extracellular (reversible), encoded by SLC15A1 or SLC15A2.
- H+ [extracellular] + Phenylalanyl-Glutaminyl-Phenylalanine [extracellular] => H+ [cytosol] + Phenylalanyl-Glutaminyl-Phenylalanine [cytosol]. Transport of PheGlnPhe, Extracellular, encoded by SLC15A1 or SLC15A2.
- H+ [cytosol] + Phenylalanyl-Glutaminyl-Phenylalanine [cytosol] => H+ [extracellular] + Phenylalanyl-Glutaminyl-Phenylalanine [extracellular]. Transport of PheGlnPhe, Extracellular (reversible), encoded by SLC15A1 or SLC15A2.
- H+ [extracellular] + Phenylalanyl-Leucine [extracellular] => H+ [cytosol] + Phenylalanyl-Leucine [cytosol]. Transport of PheLeu, Extracellular, encoded by SLC15A1 or SLC15A2.
- H+ [cytosol] + Phenylalanyl-Leucine [cytosol] => H+ [extracellular] + Phenylalanyl-Leucine [extracellular]. Transport of PheLeu, Extracellular (reversible), encoded by SLC15A1 or SLC15A2.
- H+ [extracellular] + Phenylalanyl-Leucyl-Aspartate [extracellular] => H+ [cytosol] + Phenylalanyl-Leucyl-Aspartate [cytosol]. Transport of PheLeuAsp, Extracellular, encoded by SLC15A1 or SLC15A2.
- H+ [cytosol] + Phenylalanyl-Leucyl-Aspartate [cytosol] => H+ [extracellular] + Phenylalanyl-Leucyl-Aspartate [extracellular]. Transport of PheLeuAsp, Extracellular (reversible), encoded by SLC15A1 or SLC15A2.
- H+ [extracellular] + Phenylalanyl-Leucyl-Histidine [extracellular] => H+ [cytosol] + Phenylalanyl-Leucyl-Histidine [cytosol]. Transport of PheLeuHis, Extracellular, encoded by SLC15A1 or SLC15A2.
- H+ [cytosol] + Phenylalanyl-Leucyl-Histidine [cytosol] => H+ [extracellular] + Phenylalanyl-Leucyl-Histidine [extracellular]. Transport of PheLeuHis, Extracellular (reversible), encoded by SLC15A1 or SLC15A2.
- H+ [extracellular] + Phenylalanyl-Lysyl-Alanine [extracellular] => H+ [cytosol] + Phenylalanyl-Lysyl-Alanine [cytosol]. Transport of PheLysAla, Extracellular, encoded by SLC15A1 or SLC15A2.
- H+ [cytosol] + Phenylalanyl-Lysyl-Alanine [cytosol] => H+ [extracellular] + Phenylalanyl-Lysyl-Alanine [extracellular]. Transport of PheLysAla, Extracellular (reversible), encoded by SLC15A1 or SLC15A2.
- H+ [extracellular] + Phenylalanyl-Lysyl-Proline [extracellular] => H+ [cytosol] + Phenylalanyl-Lysyl-Proline [cytosol]. Transport of PheLysPro, Extracellular, encoded by SLC15A1 or SLC15A2.
- H+ [cytosol] + Phenylalanyl-Lysyl-Proline [cytosol] => H+ [extracellular] + Phenylalanyl-Lysyl-Proline [extracellular]. Transport of PheLysPro, Extracellular (reversible), encoded by SLC15A1 or SLC15A2.
- H+ [extracellular] + Phenylalanyl-Phenylalanine [extracellular] => H+ [cytosol] + Phenylalanyl-Phenylalanine [cytosol]. Transport of PhePhe, Extracellular, encoded by SLC15A1 or SLC15A2.
- H+ [cytosol] + Phenylalanyl-Phenylalanine [cytosol] => H+ [extracellular] + Phenylalanyl-Phenylalanine [extracellular]. Transport of PhePhe, Extracellular (reversible), encoded by SLC15A1 or SLC15A2.
- H+ [extracellular] + Phenylalanyl-Phenylalaninyl-Asparagine [extracellular] => H+ [cytosol] + Phenylalanyl-Phenylalaninyl-Asparagine [cytosol]. Transport of PhePheAsn, Extracellular, encoded by SLC15A1 or SLC15A2.
- H+ [cytosol] + Phenylalanyl-Phenylalaninyl-Asparagine [cytosol] => H+ [extracellular] + Phenylalanyl-Phenylalaninyl-Asparagine [extracellular]. Transport of PhePheAsn, Extracellular (reversible), encoded by SLC15A1 or SLC15A2.
- H+ [extracellular] + Phenylalanyl-Phenylalaninyl-Threonine [extracellular] => H+ [cytosol] + Phenylalanyl-Phenylalaninyl-Threonine [cytosol]. Transport of PhePheThr, Extracellular, encoded by SLC15A1 or SLC15A2.
- H+ [cytosol] + Phenylalanyl-Phenylalaninyl-Threonine [cytosol] => H+ [extracellular] + Phenylalanyl-Phenylalaninyl-Threonine [extracellular]. Transport of PhePheThr, Extracellular (reversible), encoded by SLC15A1 or SLC15A2.
- H+ [extracellular] + Phenylalanyl-Prolyl-Arginine [extracellular] => H+ [cytosol] + Phenylalanyl-Prolyl-Arginine [cytosol]. Transport of PheProArg, Extracellular, encoded by SLC15A1 or SLC15A2.
- H+ [cytosol] + Phenylalanyl-Prolyl-Arginine [cytosol] => H+ [extracellular] + Phenylalanyl-Prolyl-Arginine [extracellular]. Transport of PheProArg, Extracellular (reversible), encoded by SLC15A1 or SLC15A2.
- H+ [extracellular] + Phenylalanyl-Seryl-Tryptophan [extracellular] => H+ [cytosol] + Phenylalanyl-Seryl-Tryptophan [cytosol]. Transport of PheSerTrp, Extracellular, encoded by SLC15A1 or SLC15A2.
- H+ [cytosol] + Phenylalanyl-Seryl-Tryptophan [cytosol] => H+ [extracellular] + Phenylalanyl-Seryl-Tryptophan [extracellular]. Transport of PheSerTrp, Extracellular (reversible), encoded by SLC15A1 or SLC15A2.
- H+ [extracellular] + Phenylalanyl-Threonyl-Lysine [extracellular] => H+ [cytosol] + Phenylalanyl-Threonyl-Lysine [cytosol]. Transport of PheThrLys, Extracellular, encoded by SLC15A1 or SLC15A2.
- H+ [cytosol] + Phenylalanyl-Threonyl-Lysine [cytosol] => H+ [extracellular] + Phenylalanyl-Threonyl-Lysine [extracellular]. Transport of PheThrLys, Extracellular (reversible), encoded by SLC15A1 or SLC15A2.
- H+ [extracellular] + Phenylalanyl-Tryptophanyl-Leucine [extracellular] => H+ [cytosol] + Phenylalanyl-Tryptophanyl-Leucine [cytosol]. Transport of PheTrpLeu, Extracellular, encoded by SLC15A1 or SLC15A2.
- H+ [cytosol] + Phenylalanyl-Tryptophanyl-Leucine [cytosol] => H+ [extracellular] + Phenylalanyl-Tryptophanyl-Leucine [extracellular]. Transport of PheTrpLeu, Extracellular (reversible), encoded by SLC15A1 or SLC15A2.
- H+ [extracellular] + Phenylalanyl-Tyrosine [extracellular] => H+ [cytosol] + Phenylalanyl-Tyrosine [cytosol]. Transport of Phetyr, Extracellular, encoded by SLC15A1 or SLC15A2.
- H+ [cytosol] + Phenylalanyl-Tyrosine [cytosol] => H+ [extracellular] + Phenylalanyl-Tyrosine [extracellular]. Transport of Phetyr, Extracellular (reversible), encoded by SLC15A1 or SLC15A2.
- H+ [extracellular] + Phenylalanyl-Tyrosinyl-Glutamine [extracellular] => H+ [cytosol] + Phenylalanyl-Tyrosinyl-Glutamine [cytosol]. Transport of PhetyrGln, Extracellular, encoded by SLC15A1 or SLC15A2.
- H+ [cytosol] + Phenylalanyl-Tyrosinyl-Glutamine [cytosol] => H+ [extracellular] + Phenylalanyl-Tyrosinyl-Glutamine [extracellular]. Transport of PhetyrGln, Extracellular (reversible), encoded by SLC15A1 or SLC15A2.
- H+ [extracellular] + Phenylalanyl-Tyrosinyl-Lysine [extracellular] => H+ [cytosol] + Phenylalanyl-Tyrosinyl-Lysine [cytosol]. Transport of PhetyrLys, Extracellular, encoded by SLC15A1 or SLC15A2.
- H+ [cytosol] + Phenylalanyl-Tyrosinyl-Lysine [cytosol] => H+ [extracellular] + Phenylalanyl-Tyrosinyl-Lysine [extracellular]. Transport of PhetyrLys, Extracellular (reversible), encoded by SLC15A1 or SLC15A2.
- H+ [extracellular] + Prolyl-Arginyl-Aspartate [extracellular] => H+ [cytosol] + Prolyl-Arginyl-Aspartate [cytosol]. Transport of ProArgAsp, Extracellular, encoded by SLC15A1 or SLC15A2.
- H+ [cytosol] + Prolyl-Arginyl-Aspartate [cytosol] => H+ [extracellular] + Prolyl-Arginyl-Aspartate [extracellular]. Transport of ProArgAsp, Extracellular (reversible), encoded by SLC15A1 or SLC15A2.
- H+ [extracellular] + Prolyl-Arginyl-Cysteine [extracellular] => H+ [cytosol] + Prolyl-Arginyl-Cysteine [cytosol]. Transport of ProArgCys, Extracellular, encoded by SLC15A1 or SLC15A2.
- H+ [cytosol] + Prolyl-Arginyl-Cysteine [cytosol] => H+ [extracellular] + Prolyl-Arginyl-Cysteine [extracellular]. Transport of ProArgCys, Extracellular (reversible), encoded by SLC15A1 or SLC15A2.
- H+ [extracellular] + Prolyl-Asparaginyl-Cysteine [extracellular] => H+ [cytosol] + Prolyl-Asparaginyl-Cysteine [cytosol]. Transport of ProAsnCys, Extracellular, encoded by SLC15A1 or SLC15A2.
- H+ [cytosol] + Prolyl-Asparaginyl-Cysteine [cytosol] => H+ [extracellular] + Prolyl-Asparaginyl-Cysteine [extracellular]. Transport of ProAsnCys, Extracellular (reversible), encoded by SLC15A1 or SLC15A2.
- H+ [extracellular] + Prolyl-Cysteine [extracellular] => H+ [cytosol] + Prolyl-Cysteine [cytosol]. Transport of ProCys, Extracellular, encoded by SLC15A1 or SLC15A2.
- H+ [cytosol] + Prolyl-Cysteine [cytosol] => H+ [extracellular] + Prolyl-Cysteine [extracellular]. Transport of ProCys, Extracellular (reversible), encoded by SLC15A1 or SLC15A2.
- H+ [extracellular] + Prolyl-Glutaminyl-Proline [extracellular] => H+ [cytosol] + Prolyl-Glutaminyl-Proline [cytosol]. Transport of ProGlnPro, Extracellular, encoded by SLC15A1 or SLC15A2.
- H+ [cytosol] + Prolyl-Glutaminyl-Proline [cytosol] => H+ [extracellular] + Prolyl-Glutaminyl-Proline [extracellular]. Transport of ProGlnPro, Extracellular (reversible), encoded by SLC15A1 or SLC15A2.
- H+ [extracellular] + Prolyl-Glutamatsyl-Lysine [extracellular] => H+ [cytosol] + Prolyl-Glutamatsyl-Lysine [cytosol]. Transport of ProGluLys, Extracellular, encoded by SLC15A1 or SLC15A2.
- H+ [cytosol] + Prolyl-Glutamatsyl-Lysine [cytosol] => H+ [extracellular] + Prolyl-Glutamatsyl-Lysine [extracellular]. Transport of ProGluLys, Extracellular (reversible), encoded by SLC15A1 or SLC15A2.
- H+ [extracellular] + Prolyl-Histidine [extracellular] => H+ [cytosol] + Prolyl-Histidine [cytosol]. Transport of ProHis, Extracellular, encoded by SLC15A1 or SLC15A2.
- H+ [cytosol] + Prolyl-Histidine [cytosol] => H+ [extracellular] + Prolyl-Histidine [extracellular]. Transport of ProHis, Extracellular (reversible), encoded by SLC15A1 or SLC15A2.
- H+ [extracellular] + Prolyl-Histidyl-Tyrosine [extracellular] => H+ [cytosol] + Prolyl-Histidyl-Tyrosine [cytosol]. Transport of ProHistyr, Extracellular, encoded by SLC15A1 or SLC15A2.
- H+ [cytosol] + Prolyl-Histidyl-Tyrosine [cytosol] => H+ [extracellular] + Prolyl-Histidyl-Tyrosine [extracellular]. Transport of ProHistyr, Extracellular (reversible), encoded by SLC15A1 or SLC15A2.
- H+ [extracellular] + Prolyl-Leucyl-Arginine [extracellular] => H+ [cytosol] + Prolyl-Leucyl-Arginine [cytosol]. Transport of ProLeuArg, Extracellular, encoded by SLC15A1 or SLC15A2.
- H+ [cytosol] + Prolyl-Leucyl-Arginine [cytosol] => H+ [extracellular] + Prolyl-Leucyl-Arginine [extracellular]. Transport of ProLeuArg, Extracellular (reversible), encoded by SLC15A1 or SLC15A2.
- H+ [extracellular] + Prolyl-Lysyl-Proline [extracellular] => H+ [cytosol] + Prolyl-Lysyl-Proline [cytosol]. Transport of ProLysPro, Extracellular, encoded by SLC15A1 or SLC15A2.
- H+ [cytosol] + Prolyl-Lysyl-Proline [cytosol] => H+ [extracellular] + Prolyl-Lysyl-Proline [extracellular]. Transport of ProLysPro, Extracellular (reversible), encoded by SLC15A1 or SLC15A2.
- H+ [extracellular] + Prolyl-Phenylalanine [extracellular] => H+ [cytosol] + Prolyl-Phenylalanine [cytosol]. Transport of ProPhe, Extracellular, encoded by SLC15A1 or SLC15A2.
- H+ [cytosol] + Prolyl-Phenylalanine [cytosol] => H+ [extracellular] + Prolyl-Phenylalanine [extracellular]. Transport of ProPhe, Extracellular (reversible), encoded by SLC15A1 or SLC15A2.
- H+ [extracellular] + Prolyl-Prolyl-Arginine [extracellular] => H+ [cytosol] + Prolyl-Prolyl-Arginine [cytosol]. Transport of ProProArg, Extracellular, encoded by SLC15A1 or SLC15A2.
- H+ [cytosol] + Prolyl-Prolyl-Arginine [cytosol] => H+ [extracellular] + Prolyl-Prolyl-Arginine [extracellular]. Transport of ProProArg, Extracellular (reversible), encoded by SLC15A1 or SLC15A2.
- H+ [extracellular] + Prolyl-Prolyl-Proline [extracellular] => H+ [cytosol] + Prolyl-Prolyl-Proline [cytosol]. Transport of ProProPro, Extracellular, encoded by SLC15A1 or SLC15A2.
- H+ [cytosol] + Prolyl-Prolyl-Proline [cytosol] => H+ [extracellular] + Prolyl-Prolyl-Proline [extracellular]. Transport of ProProPro, Extracellular (reversible), encoded by SLC15A1 or SLC15A2.
- H+ [extracellular] + Prolyl-Tryptophanyl-Lysine [extracellular] => H+ [cytosol] + Prolyl-Tryptophanyl-Lysine [cytosol]. Transport of ProTrpLys, Extracellular, encoded by SLC15A1 or SLC15A2.
- H+ [cytosol] + Prolyl-Tryptophanyl-Lysine [cytosol] => H+ [extracellular] + Prolyl-Tryptophanyl-Lysine [extracellular]. Transport of ProTrpLys, Extracellular (reversible), encoded by SLC15A1 or SLC15A2.
- H+ [extracellular] + Prolyl-Tryptophanyl-Threonine [extracellular] => H+ [cytosol] + Prolyl-Tryptophanyl-Threonine [cytosol]. Transport of ProTrpThr, Extracellular, encoded by SLC15A1 or SLC15A2.
- H+ [cytosol] + Prolyl-Tryptophanyl-Threonine [cytosol] => H+ [extracellular] + Prolyl-Tryptophanyl-Threonine [extracellular]. Transport of ProTrpThr, Extracellular (reversible), encoded by SLC15A1 or SLC15A2.
- H+ [extracellular] + Prolyl-Valyl-Glutamine [extracellular] => H+ [cytosol] + Prolyl-Valyl-Glutamine [cytosol]. Transport of ProValGln, Extracellular, encoded by SLC15A1 or SLC15A2.
- H+ [cytosol] + Prolyl-Valyl-Glutamine [cytosol] => H+ [extracellular] + Prolyl-Valyl-Glutamine [extracellular]. Transport of ProValGln, Extracellular (reversible), encoded by SLC15A1 or SLC15A2.
- H+ [extracellular] + Seryl-Arginyl-Alanine [extracellular] => H+ [cytosol] + Seryl-Arginyl-Alanine [cytosol]. Transport of SerArgAla, Extracellular, encoded by SLC15A1 or SLC15A2.
- H+ [cytosol] + Seryl-Arginyl-Alanine [cytosol] => H+ [extracellular] + Seryl-Arginyl-Alanine [extracellular]. Transport of SerArgAla, Extracellular (reversible), encoded by SLC15A1 or SLC15A2.
- H+ [extracellular] + Seryl-Arginyl-Tryptophan [extracellular] => H+ [cytosol] + Seryl-Arginyl-Tryptophan [cytosol]. Transport of SerArgTrp, Extracellular, encoded by SLC15A1 or SLC15A2.
- H+ [cytosol] + Seryl-Arginyl-Tryptophan [cytosol] => H+ [extracellular] + Seryl-Arginyl-Tryptophan [extracellular]. Transport of SerArgTrp, Extracellular (reversible), encoded by SLC15A1 or SLC15A2.
- H+ [extracellular] + Seryl-Cysteinyl-Arginine [extracellular] => H+ [cytosol] + Seryl-Cysteinyl-Arginine [cytosol]. Transport of SerCysArg, Extracellular, encoded by SLC15A1 or SLC15A2.
- H+ [cytosol] + Seryl-Cysteinyl-Arginine [cytosol] => H+ [extracellular] + Seryl-Cysteinyl-Arginine [extracellular]. Transport of SerCysArg, Extracellular (reversible), encoded by SLC15A1 or SLC15A2.
- H+ [extracellular] + Seryl-Glycyl-Glutamate [extracellular] => H+ [cytosol] + Seryl-Glycyl-Glutamate [cytosol]. Transport of SerGlyGlu, Extracellular, encoded by SLC15A1 or SLC15A2.
- H+ [cytosol] + Seryl-Glycyl-Glutamate [cytosol] => H+ [extracellular] + Seryl-Glycyl-Glutamate [extracellular]. Transport of SerGlyGlu, Extracellular (reversible), encoded by SLC15A1 or SLC15A2.
- H+ [extracellular] + Seryl-Lysyl-Histidine [extracellular] => H+ [cytosol] + Seryl-Lysyl-Histidine [cytosol]. Transport of SerLysHis, Extracellular, encoded by SLC15A1 or SLC15A2.
- H+ [cytosol] + Seryl-Lysyl-Histidine [cytosol] => H+ [extracellular] + Seryl-Lysyl-Histidine [extracellular]. Transport of SerLysHis, Extracellular (reversible), encoded by SLC15A1 or SLC15A2.
- H+ [extracellular] + Seryl-Phenylalanyl-Lysine [extracellular] => H+ [cytosol] + Seryl-Phenylalanyl-Lysine [cytosol]. Transport of SerPheLys, Extracellular, encoded by SLC15A1 or SLC15A2.
- H+ [cytosol] + Seryl-Phenylalanyl-Lysine [cytosol] => H+ [extracellular] + Seryl-Phenylalanyl-Lysine [extracellular]. Transport of SerPheLys, Extracellular (reversible), encoded by SLC15A1 or SLC15A2.
- H+ [extracellular] + Seryl-Tryptophanyl-Histidine [extracellular] => H+ [cytosol] + Seryl-Tryptophanyl-Histidine [cytosol]. Transport of SerTrpHis, Extracellular, encoded by SLC15A1 or SLC15A2.
- H+ [cytosol] + Seryl-Tryptophanyl-Histidine [cytosol] => H+ [extracellular] + Seryl-Tryptophanyl-Histidine [extracellular]. Transport of SerTrpHis, Extracellular (reversible), encoded by SLC15A1 or SLC15A2.
- H+ [extracellular] + Threonyl-Arginyl-Tyrosine [extracellular] => H+ [cytosol] + Threonyl-Arginyl-Tyrosine [cytosol]. Transport of ThrArgtyr, Extracellular, encoded by SLC15A1 or SLC15A2.
- H+ [cytosol] + Threonyl-Arginyl-Tyrosine [cytosol] => H+ [extracellular] + Threonyl-Arginyl-Tyrosine [extracellular]. Transport of ThrArgtyr, Extracellular (reversible), encoded by SLC15A1 or SLC15A2.
- H+ [extracellular] + Threonyl-Asparaginyl-Tyrosine [extracellular] => H+ [cytosol] + Threonyl-Asparaginyl-Tyrosine [cytosol]. Transport of ThrAsntyr, Extracellular, encoded by SLC15A1 or SLC15A2.
- H+ [cytosol] + Threonyl-Asparaginyl-Tyrosine [cytosol] => H+ [extracellular] + Threonyl-Asparaginyl-Tyrosine [extracellular]. Transport of ThrAsntyr, Extracellular (reversible), encoded by SLC15A1 or SLC15A2.
- H+ [extracellular] + Threonyl-Glutaminyl-Glutamate [extracellular] => H+ [cytosol] + Threonyl-Glutaminyl-Glutamate [cytosol]. Transport of ThrGlnGlu, Extracellular, encoded by SLC15A1 or SLC15A2.
- H+ [cytosol] + Threonyl-Glutaminyl-Glutamate [cytosol] => H+ [extracellular] + Threonyl-Glutaminyl-Glutamate [extracellular]. Transport of ThrGlnGlu, Extracellular (reversible), encoded by SLC15A1 or SLC15A2.
- H+ [extracellular] + Threonyl-Glutaminyl-Tyrosine [extracellular] => H+ [cytosol] + Threonyl-Glutaminyl-Tyrosine [cytosol]. Transport of ThrGlntyr, Extracellular, encoded by SLC15A1 or SLC15A2.
- H+ [cytosol] + Threonyl-Glutaminyl-Tyrosine [cytosol] => H+ [extracellular] + Threonyl-Glutaminyl-Tyrosine [extracellular]. Transport of ThrGlntyr, Extracellular (reversible), encoded by SLC15A1 or SLC15A2.
- H+ [extracellular] + Threonyl-Histidinyl-Histidine [extracellular] => H+ [cytosol] + Threonyl-Histidinyl-Histidine [cytosol]. Transport of ThrHisHis, Extracellular, encoded by SLC15A1 or SLC15A2.
- H+ [cytosol] + Threonyl-Histidinyl-Histidine [cytosol] => H+ [extracellular] + Threonyl-Histidinyl-Histidine [extracellular]. Transport of ThrHisHis, Extracellular (reversible), encoded by SLC15A1 or SLC15A2.
- H+ [extracellular] + Threonyl-Isoleucyl-Arginine [extracellular] => H+ [cytosol] + Threonyl-Isoleucyl-Arginine [cytosol]. Transport of ThrIleArg, Extracellular, encoded by SLC15A1 or SLC15A2.
- H+ [cytosol] + Threonyl-Isoleucyl-Arginine [cytosol] => H+ [extracellular] + Threonyl-Isoleucyl-Arginine [extracellular]. Transport of ThrIleArg, Extracellular (reversible), encoded by SLC15A1 or SLC15A2.
- H+ [extracellular] + Threonyl-Methionyl-Arginine [extracellular] => H+ [cytosol] + Threonyl-Methionyl-Arginine [cytosol]. Transport of ThrMetArg, Extracellular, encoded by SLC15A1 or SLC15A2.
- H+ [cytosol] + Threonyl-Methionyl-Arginine [cytosol] => H+ [extracellular] + Threonyl-Methionyl-Arginine [extracellular]. Transport of ThrMetArg, Extracellular (reversible), encoded by SLC15A1 or SLC15A2.
- H+ [extracellular] + Threonyl-Phenylalanyl-Arginine [extracellular] => H+ [cytosol] + Threonyl-Phenylalanyl-Arginine [cytosol]. Transport of ThrPheArg, Extracellular, encoded by SLC15A1 or SLC15A2.
- H+ [cytosol] + Threonyl-Phenylalanyl-Arginine [cytosol] => H+ [extracellular] + Threonyl-Phenylalanyl-Arginine [extracellular]. Transport of ThrPheArg, Extracellular (reversible), encoded by SLC15A1 or SLC15A2.
- H+ [extracellular] + Threonyl-Seryl-Arginine [extracellular] => H+ [cytosol] + Threonyl-Seryl-Arginine [cytosol]. Transport of ThrSerArg, Extracellular, encoded by SLC15A1 or SLC15A2.
- H+ [cytosol] + Threonyl-Seryl-Arginine [cytosol] => H+ [extracellular] + Threonyl-Seryl-Arginine [extracellular]. Transport of ThrSerArg, Extracellular (reversible), encoded by SLC15A1 or SLC15A2.
- H+ [extracellular] + Threonyl-Threonyl-Arginine [extracellular] => H+ [cytosol] + Threonyl-Threonyl-Arginine [cytosol]. Transport of ThrThrArg, Extracellular, encoded by SLC15A1 or SLC15A2.
- H+ [cytosol] + Threonyl-Threonyl-Arginine [cytosol] => H+ [extracellular] + Threonyl-Threonyl-Arginine [extracellular]. Transport of ThrThrArg, Extracellular (reversible), encoded by SLC15A1 or SLC15A2.
- H+ [extracellular] + Threonyl-Tyrosyl-Methionine [extracellular] => H+ [cytosol] + Threonyl-Tyrosyl-Methionine [cytosol]. Transport of ThrtyrMet, Extracellular, encoded by SLC15A1 or SLC15A2.
- H+ [cytosol] + Threonyl-Tyrosyl-Methionine [cytosol] => H+ [extracellular] + Threonyl-Tyrosyl-Methionine [extracellular]. Transport of ThrtyrMet, Extracellular (reversible), encoded by SLC15A1 or SLC15A2.
- H+ [extracellular] + Tryptophanyl-Alanyl-Proline [extracellular] => H+ [cytosol] + Tryptophanyl-Alanyl-Proline [cytosol]. Transport of TrpAlaPro, Extracellular, encoded by SLC15A1 or SLC15A2.
- H+ [cytosol] + Tryptophanyl-Alanyl-Proline [cytosol] => H+ [extracellular] + Tryptophanyl-Alanyl-Proline [extracellular]. Transport of TrpAlaPro, Extracellular (reversible), encoded by SLC15A1 or SLC15A2.
- H+ [extracellular] + Tryptophanyl-Arginyl-Alanine [extracellular] => H+ [cytosol] + Tryptophanyl-Arginyl-Alanine [cytosol]. Transport of TrpArgAla, Extracellular, encoded by SLC15A1 or SLC15A2.
- H+ [cytosol] + Tryptophanyl-Arginyl-Alanine [cytosol] => H+ [extracellular] + Tryptophanyl-Arginyl-Alanine [extracellular]. Transport of TrpArgAla, Extracellular (reversible), encoded by SLC15A1 or SLC15A2.
- H+ [extracellular] + Tryptophanyl-Aspartyl-Aspartate [extracellular] => H+ [cytosol] + Tryptophanyl-Aspartyl-Aspartate [cytosol]. Transport of TrpAspAsp, Extracellular, encoded by SLC15A1 or SLC15A2.
- H+ [cytosol] + Tryptophanyl-Aspartyl-Aspartate [cytosol] => H+ [extracellular] + Tryptophanyl-Aspartyl-Aspartate [extracellular]. Transport of TrpAspAsp, Extracellular (reversible), encoded by SLC15A1 or SLC15A2.
- H+ [extracellular] + Tryptophanyl-Glutaminyl-Glutamine [extracellular] => H+ [cytosol] + Tryptophanyl-Glutaminyl-Glutamine [cytosol]. Transport of TrpGlnGln, Extracellular, encoded by SLC15A1 or SLC15A2.
- H+ [cytosol] + Tryptophanyl-Glutaminyl-Glutamine [cytosol] => H+ [extracellular] + Tryptophanyl-Glutaminyl-Glutamine [extracellular]. Transport of TrpGlnGln, Extracellular (reversible), encoded by SLC15A1 or SLC15A2.
- H+ [extracellular] + Tryptophanyl-Glutamyl-Glycine [extracellular] => H+ [cytosol] + Tryptophanyl-Glutamyl-Glycine [cytosol]. Transport of TrpGluGly, Extracellular, encoded by SLC15A1 or SLC15A2.
- H+ [cytosol] + Tryptophanyl-Glutamyl-Glycine [cytosol] => H+ [extracellular] + Tryptophanyl-Glutamyl-Glycine [extracellular]. Transport of TrpGluGly, Extracellular (reversible), encoded by SLC15A1 or SLC15A2.
- H+ [extracellular] + Tryptophanyl-Glutamyl-Leucine [extracellular] => H+ [cytosol] + Tryptophanyl-Glutamyl-Leucine [cytosol]. Transport of TrpGluLeu, Extracellular, encoded by SLC15A1 or SLC15A2.
- H+ [cytosol] + Tryptophanyl-Glutamyl-Leucine [cytosol] => H+ [extracellular] + Tryptophanyl-Glutamyl-Leucine [extracellular]. Transport of TrpGluLeu, Extracellular (reversible), encoded by SLC15A1 or SLC15A2.
- H+ [extracellular] + Tryptophanyl-Glutamyl-Proline [extracellular] => H+ [cytosol] + Tryptophanyl-Glutamyl-Proline [cytosol]. Transport of TrpGluPro, Extracellular, encoded by SLC15A1 or SLC15A2.

Subsystem: Transport, extracellular